One subsystem of C_beijerinckii_791 (DriesClose/Validation-PaRMMoSaHN), a genome-scale metabolic model of an organism or community that the file does not name: 44 reactions and 2 genes.

1. Galactosylglycerol galactohydrolase, EC 3.2.1.22
   H2O + Galactosylglycerol → Glycerol + Galactose  (cytosol)
   Genes: HFBJIN_22410

2. 3-O-alpha-D-Galactosyl-1D-myo-inositol galactohydrolase, EC 3.2.1.22
   H2O + Galactinol → Galactose + L-Inositol  (cytosol)
   Genes: HFBJIN_22410

3. Epimelibiose galactohydrolase, EC 3.2.1.22
   H2O + Epimelibiose → Galactose + D-Mannose  (cytosol)
   Genes: HFBJIN_22410

4. glycosyl hydrolase family 35 protein, EC 3.2.1.23
   H2O + Lactose-6-phosphate → Phosphate + LACT  (cytosol)
   Genes: HFBJIN_06925

5. Lactose galactohydrolase, EC 3.2.1.23
   H2O + LACT → D-Glucose + Galactose  (cytosol)
   Genes: HFBJIN_06925

6. Lactose galactohydrolase, EC 3.2.1.23
   H2O + LACT → Galactose + ALPHA-D-GLUCOSE  (cytosol)
   Genes: HFBJIN_06925

7. Melibiitol galactohydrolase, EC 3.2.1.22
   H2O + Melibiitol → Sorbitol + Galactose  (cytosol)
   Genes: HFBJIN_22410

8. beta-D-Galactosyl-1,4-beta-D-glucosylceramide galactohydrolase, EC 3.2.1.23
   H2O + LacCer → beta D-Galactose + Glucocerebroside  (cytosol)
   Genes: HFBJIN_06925

9. a-galactosidase (stachyose), EC 3.2.1.22
   H2O + Stachyose → Melitose + Galactose  (cytosol)
   Genes: HFBJIN_22410

10. Raffinose galactohydrolase, EC 3.2.1.22
   H2O + Melitose → Sucrose + Galactose  (cytosol)
   Genes: HFBJIN_22410

11. Raffinose galactohydrolase, EC 3.2.1.22
   H2O + Melitose → Sucrose + beta D-Galactose  (cytosol)
   Genes: HFBJIN_22410

12. Raffinose galactohydrolase, EC 3.2.1.22
   H2O + Melitose → Sucrose + alpha-D-Galactose  (cytosol)
   Genes: HFBJIN_22410

13. alpha-galactosidase, putative / melibiase, putative / alpha-D-galactoside galactohydrolase, putative, EC 3.2.1.22
   H2O + Digalactosylceramide ⇌ Galactose + Cerebroside  (cytosol)
   Genes: HFBJIN_22410

14. alpha-galactosidase, putative / melibiase, putative / alpha-D-galactoside galactohydrolase, putative, EC 3.2.1.22
   H2O + DGDG ⇌ Galactose + MGDG  (cytosol)
   Genes: HFBJIN_22410

15. glycosyl hydrolase family 35 protein, EC 3.2.1.23
   H2O + GM1 ⇌ Galactose + GM2  (cytosol)
   Genes: HFBJIN_06925

16. 3-Ketolactose galactohydrolase, EC 3.2.1.23
   H2O + 3-Ketolactose → beta-D-Glucose + 3-Keto-beta-D-galactose  (cytosol)
   Genes: HFBJIN_06925

17. Gal-beta1->3GalNAc-beta1->4Gal-beta1->4Glc-beta1->1'Cer galactohydrolase, EC 3.2.1.23
   H2O + GA1 → Galactose + GA2  (cytosol)
   Genes: HFBJIN_06925

18. rxn03838, EC 3.2.1.22
   H2O + Manninotriose → Galactose + Melibiose  (cytosol)
   Genes: HFBJIN_22410

19. melibiose galactohydrolase, EC 3.2.1.22
   H2O + Melibiose → D-Glucose + Galactose  (cytosol)
   Genes: HFBJIN_22410

20. alpha-D-galactosidase, EC 3.2.1.22
   H2O + Melibiose → beta-D-Glucose + alpha-D-Galactose  (cytosol)
   Genes: HFBJIN_22410

21. melibiose galactohydrolase, EC 3.2.1.22
   H2O + Melibiose → ALPHA-D-GLUCOSE + alpha-D-Galactose  (cytosol)
   Genes: HFBJIN_22410

22. beta-D-Galactosyl-1,4-beta-D-glucosylceramide galactohydrolase, EC 3.2.1.23
   H2O + LacCer → Galactose + Glucocerebroside  (cytosol)
   Genes: HFBJIN_06925

23. Digalactosylceramide galactohydrolase, EC 3.2.1.22
   H2O + Digalactosylceramide → Galactose + Cerebroside  (cytosol)
   Genes: HFBJIN_22410

24. Digalactosyl-diacylglycerol galactohydrolase, EC 3.2.1.22
   H2O + DGDG → Galactose + MGDG  (cytosol)
   Genes: HFBJIN_22410

25. D-Galactosyl-N-acetyl-D-galactosaminyl-(N-acetylneuraminyl)-D- galactosyl-D-glucosylceramide galactohydrolase, EC 3.2.1.23
   H2O + GM1 → Galactose + GM2  (cytosol)
   Genes: HFBJIN_06925

26. Galactosylglycerol galactohydrolase, EC 3.2.1.22
   H2O + Galactosylglycerol → Glycerol + beta D-Galactose  (cytosol)
   Genes: HFBJIN_22410

27. Galactosylglycerol galactohydrolase, EC 3.2.1.22
   H2O + Galactosylglycerol → Glycerol + alpha-D-Galactose  (cytosol)
   Genes: HFBJIN_22410

28. 1-alpha-D-Galactosyl-myo-inositol galactohydrolase, EC 3.2.1.22
   H2O + Galactinol → L-Inositol + beta D-Galactose  (cytosol)
   Genes: HFBJIN_22410

29. 1-alpha-D-Galactosyl-myo-inositol galactohydrolase, EC 3.2.1.22
   H2O + Galactinol → L-Inositol + alpha-D-Galactose  (cytosol)
   Genes: HFBJIN_22410

30. Epimelibiose galactohydrolase, EC 3.2.1.22
   H2O + Epimelibiose → alpha-D-Galactose + ALPHA-D-MANNOSE  (cytosol)
   Genes: HFBJIN_22410

31. Melibiitol galactohydrolase, EC 3.2.1.22
   H2O + Melibiitol → Sorbitol + beta D-Galactose  (cytosol)
   Genes: HFBJIN_22410

32. Melibiitol galactohydrolase, EC 3.2.1.22
   H2O + Melibiitol → Sorbitol + alpha-D-Galactose  (cytosol)
   Genes: HFBJIN_22410

33. R06099, EC 3.2.1.23
   H2O + LacCer → Glucocerebroside + alpha-D-Galactose  (cytosol)
   Genes: HFBJIN_06925

34. R03634, EC 3.2.1.22
   H2O + Stachyose → Melitose + beta D-Galactose  (cytosol)
   Genes: HFBJIN_22410

35. R03634, EC 3.2.1.22
   H2O + Stachyose → Melitose + alpha-D-Galactose  (cytosol)
   Genes: HFBJIN_22410

36. Digalactosylceramide galactohydrolase, EC 3.2.1.22
   H2O + Digalactosylceramide → beta D-Galactose + Cerebroside  (cytosol)
   Genes: HFBJIN_22410

37. Digalactosylceramide galactohydrolase, EC 3.2.1.22
   H2O + Digalactosylceramide → Cerebroside + alpha-D-Galactose  (cytosol)
   Genes: HFBJIN_22410

38. Digalactosyl-diacylglycerol galactohydrolase, EC 3.2.1.22
   H2O + 2,3-Di-O-acyl-1-O-(6-O-alpha-D-galactosyl-beta-D-galactosyl)-D- glycerol → beta D-Galactose + MGDG  (cytosol)
   Genes: HFBJIN_22410

39. Digalactosyl-diacylglycerol galactohydrolase, EC 3.2.1.22
   H2O + 2,3-Di-O-acyl-1-O-(6-O-alpha-D-galactosyl-beta-D-galactosyl)-D- glycerol → MGDG + alpha-D-Galactose  (cytosol)
   Genes: HFBJIN_22410

40. D-Galactosyl-N-acetyl-D-galactosaminyl-(N-acetylneuraminyl)-D- galactosyl-D-glucosylceramide galactohydrolase, EC 3.2.1.23
   H2O + GM1 → beta D-Galactose + GM2  (cytosol)
   Genes: HFBJIN_06925

41. D-Galactosyl-N-acetyl-D-galactosaminyl-(N-acetylneuraminyl)-D- galactosyl-D-glucosylceramide galactohydrolase, EC 3.2.1.23
   H2O + GM1 → GM2 + alpha-D-Galactose  (cytosol)
   Genes: HFBJIN_06925

42. Gal-beta1->3GalNAc-beta1->4Gal-beta1->4Glc-beta1->1'Cer galactohydrolase, EC 3.2.1.23
   H2O + GA1 → beta D-Galactose + GA2  (cytosol)
   Genes: HFBJIN_06925

43. Gal-beta1->3GalNAc-beta1->4Gal-beta1->4Glc-beta1->1'Cer galactohydrolase, EC 3.2.1.23
   H2O + GA1 → GA2 + alpha-D-Galactose  (cytosol)
   Genes: HFBJIN_06925

44. R05549, EC 3.2.1.22
   H2O + Manninotriose → Melibiose + alpha-D-Galactose  (cytosol)
   Genes: HFBJIN_22410

Subsystem: MUC-GLYCAN DEG